Nucleotide salvage pathway in Salmonella enterica subsp enterica serovar Typhimurium str STm8
Subsystem of AGORA2 Salmonella enterica subsp enterica serovar Typhimurium str STm8, a genome-scale metabolic model of Salmonella enterica subsp enterica serovar Typhimurium str STm8, version 2.01. It holds 4 reactions and 6 genes.

- Adenine + 5-Phospho-alpha-D-ribose 1-diphosphate → AMP + Diphosphate in the cytosol. Adenine Phosphoribosyltransferase (EC 2.4.2.7, 2.4.2.8), encoded by B576_RS47525 or WP_000127350.1.
- Guanine + 5-Phospho-alpha-D-ribose 1-diphosphate → GMP + Diphosphate in the cytosol. Guanine Phosphoribosyltransferase (EC 2.4.2.22, 2.4.2.7, 2.4.2.8), encoded by B576_RS33620 or B576_RS49610.
- Hypoxanthine + 5-Phospho-alpha-D-ribose 1-diphosphate → IMP + Diphosphate in the cytosol. Hypoxanthine Phosphoribosyltransferase (Hypoxanthine) (EC 2.4.2.8), encoded by B576_RS33620.
- 5-Phospho-alpha-D-ribose 1-diphosphate + uracil → Diphosphate + UMP in the cytosol. uracil phosphoribosyltransferase (EC 2.4.2.9), encoded by (WP_000706208.1 or B576_RS44240) and unknown gene.

Genes: B576_RS47525, WP_000127350.1, B576_RS33620, B576_RS49610, WP_000706208.1, B576_RS44240